# Nucleotide excision repair - Blattabacterium sp. DPU
KEGG pathway blad03420
Organism: Blattabacterium sp. DPU (Prokaryotes > Bacteria > Bacteroidota > Blattabacterium)
Genes are placed on KEGG's reference pathway by orthology. The organism may not use every step.
Class: Genetic Information Processing > Replication and repair

Nucleotide excision repair (NER) is a mechanism to recognize and repair bulky DNA damage caused by compounds, environmental carcinogens, and exposure to UV-light. In humans hereditary defects in the NER pathway are linked to at least three diseases: xeroderma pigmentosum (XP), Cockayne syndrome (CS), and trichothiodystrophy (TTD). The repair of damaged DNA involves at least 30 polypeptides within two different sub-pathways of NER known as transcription-coupled repair (TCR-NER) and global genome repair (GGR-NER). TCR refers to the expedited repair of lesions located in the actively transcribed strand of genes by RNA polymerase II (RNAP II). In GGR-NER the first step of damage recognition involves XPC-hHR23B complex together with XPE complex (in prokaryotes, uvrAB complex). The following steps of GGR-NER and TCR-NER are similar.

Genes:
* G9C01_00995: UvrD-helicase domain-containing protein [K03657; EC 5.6.2.4]
* ligA (G9C01_01935): (GenBank) DNA ligase (NAD(+)) LigA [K01972; EC 6.5.1.2]
